ecModel (SysBioChalmers/EnzymeConstrained_humanModels): Androgen metabolism
Organism: Homo sapiens
49 reactions and 14 genes.

1. (No1) (HMR_1944No1)
   H+ [cytosol] + NADPH [cytosol] + O2 [cytosol] + pregnenolone [cytosol] + 0.0003268 prot_P05093 [extracellular] => 17alpha-hydroxypregnenolone [cytosol] + H2O [cytosol] + NADP+ [cytosol]
   Genes: CYP17A1

2. (No1) (HMR_1962No1)
   17alpha-hydroxypregnenolone [cytosol] + PAPS [cytosol] + 0.021368 prot_O00204 [extracellular] => 17alpha-hydroxypregnenolone sulfate [cytosol] + H+ [cytosol] + PAP [cytosol]
   Genes: SULT2B1

3. (No1) (HMR_1952No1)
   PAPS [cytosol] + pregnenolone [cytosol] + 0.021368 prot_O00204 [extracellular] => H+ [cytosol] + PAP [cytosol] + pregnenolone sulfate [cytosol]
   Genes: SULT2B1

4. (arm) (arm_HMR_1973)
   4-androstene-3,17-dione + H+ + NADPH => pmet_HMR_1973  (cytosol)
   Genes: HSD17B2 or HSD17B7 or HSD17B12 or AKR1C3 or HSD17B11 or HSD17B8

5. (No1) (HMR_1973No1)
   4.7893e-05 prot_P37059 [extracellular] + pmet_HMR_1973 [cytosol] => NADP+ [cytosol] + testosterone [cytosol]
   Genes: HSD17B2

6. (arm) (arm_HMR_1976)
   H+ + NADPH + testosterone => pmet_HMR_1976  (cytosol)
   Genes: SRD5A3 or SRD5A1 or SRD5A2

7. (No1) (HMR_1976No1)
   5.6632e-07 prot_Q9H8P0 [extracellular] + pmet_HMR_1976 [cytosol] => 5-alpha-dihydrotestosterone [cytosol] + NADP+ [cytosol]
   Genes: SRD5A3

8. (No1) (HMR_1978No1)
   5-alpha-dihydrotestosterone [cytosol] + H+ [cytosol] + NADPH [cytosol] + 0.0036075 prot_P17516 [extracellular] => 5alpha-androstane-3alpha,17beta-diol [cytosol] + NADP+ [cytosol]
   Genes: AKR1C4

9. (reversible) (No1) (HMR_1978_REVNo1)
   5alpha-androstane-3alpha,17beta-diol [cytosol] + NADP+ [cytosol] + 1.1067e-06 prot_P17516 [extracellular] => 5-alpha-dihydrotestosterone [cytosol] + H+ [cytosol] + NADPH [cytosol]
   Genes: AKR1C4

10. (No2) (HMR_1976No2)
   5.6632e-07 prot_P18405 [extracellular] + pmet_HMR_1976 [cytosol] => 5-alpha-dihydrotestosterone [cytosol] + NADP+ [cytosol]
   Genes: SRD5A1

11. (No3) (HMR_1976No3)
   5.6632e-07 prot_P31213 [extracellular] + pmet_HMR_1976 [cytosol] => 5-alpha-dihydrotestosterone [cytosol] + NADP+ [cytosol]
   Genes: SRD5A2

12. (No2) (HMR_1973No2)
   0.00038052 prot_P56937 [extracellular] + pmet_HMR_1973 [cytosol] => NADP+ [cytosol] + testosterone [cytosol]
   Genes: HSD17B7

13. (No3) (HMR_1973No3)
   4.7893e-05 prot_Q53GQ0 [extracellular] + pmet_HMR_1973 [cytosol] => NADP+ [cytosol] + testosterone [cytosol]
   Genes: HSD17B12

14. (No4) (HMR_1973No4)
   0.0036075 prot_P42330 [extracellular] + pmet_HMR_1973 [cytosol] => NADP+ [cytosol] + testosterone [cytosol]
   Genes: AKR1C3

15. (No5) (HMR_1973No5)
   4.7893e-05 prot_Q8NBQ5 [extracellular] + pmet_HMR_1973 [cytosol] => NADP+ [cytosol] + testosterone [cytosol]
   Genes: HSD17B11

16. (No6) (HMR_1973No6)
   4.7893e-05 prot_Q92506 [extracellular] + pmet_HMR_1973 [cytosol] => NADP+ [cytosol] + testosterone [cytosol]
   Genes: HSD17B8

17. (arm) (arm_HMR_1974)
   4-androstene-3,17-dione + H+ + NADPH => pmet_HMR_1974  (endoplasmic reticulum)
   Genes: HSD17B2 or HSD17B7 or HSD17B12 or AKR1C3 or HSD17B11 or HSD17B8

18. (No1) (HMR_1974No1)
   4.7893e-05 prot_P37059 [extracellular] + pmet_HMR_1974 [endoplasmic reticulum] => NADP+ [endoplasmic reticulum] + testosterone [endoplasmic reticulum]
   Genes: HSD17B2

19. (arm) (arm_HMR_1977)
   H+ + NADPH + testosterone => pmet_HMR_1977  (endoplasmic reticulum)
   Genes: SRD5A3 or SRD5A1 or SRD5A2

20. (No1) (HMR_1977No1)
   5.6632e-07 prot_Q9H8P0 [extracellular] + pmet_HMR_1977 [endoplasmic reticulum] => 5-alpha-dihydrotestosterone [endoplasmic reticulum] + NADP+ [endoplasmic reticulum]
   Genes: SRD5A3

21. (No2) (HMR_1977No2)
   5.6632e-07 prot_P18405 [extracellular] + pmet_HMR_1977 [endoplasmic reticulum] => 5-alpha-dihydrotestosterone [endoplasmic reticulum] + NADP+ [endoplasmic reticulum]
   Genes: SRD5A1

22. (No3) (HMR_1977No3)
   5.6632e-07 prot_P31213 [extracellular] + pmet_HMR_1977 [endoplasmic reticulum] => 5-alpha-dihydrotestosterone [endoplasmic reticulum] + NADP+ [endoplasmic reticulum]
   Genes: SRD5A2

23. (No2) (HMR_1974No2)
   0.00038052 prot_P56937 [extracellular] + pmet_HMR_1974 [endoplasmic reticulum] => NADP+ [endoplasmic reticulum] + testosterone [endoplasmic reticulum]
   Genes: HSD17B7

24. (No3) (HMR_1974No3)
   4.7893e-05 prot_Q53GQ0 [extracellular] + pmet_HMR_1974 [endoplasmic reticulum] => NADP+ [endoplasmic reticulum] + testosterone [endoplasmic reticulum]
   Genes: HSD17B12

25. (No4) (HMR_1974No4)
   0.0036075 prot_P42330 [extracellular] + pmet_HMR_1974 [endoplasmic reticulum] => NADP+ [endoplasmic reticulum] + testosterone [endoplasmic reticulum]
   Genes: AKR1C3

26. (No5) (HMR_1974No5)
   4.7893e-05 prot_Q8NBQ5 [extracellular] + pmet_HMR_1974 [endoplasmic reticulum] => NADP+ [endoplasmic reticulum] + testosterone [endoplasmic reticulum]
   Genes: HSD17B11

27. (No6) (HMR_1974No6)
   4.7893e-05 prot_Q92506 [extracellular] + pmet_HMR_1974 [endoplasmic reticulum] => NADP+ [endoplasmic reticulum] + testosterone [endoplasmic reticulum]
   Genes: HSD17B8

28. (No1) (HMR_2014No1)
   4-androstene-3,17-dione [cytosol] + H+ [cytosol] + NADPH [cytosol] + 0.0027778 prot_P51857 [extracellular] => 5alpha-androstane-3,17-dione [cytosol] + NADP+ [cytosol]
   Genes: AKR1D1

29. (arm) (arm_HMR_2016)
   5alpha-androstane-3,17-dione + H+ + NADH => pmet_HMR_2016  (cytosol)
   Genes: AKR1C1 or AKR1C3

30. (No1) (HMR_2016No1)
   0.00047483 prot_Q04828 [extracellular] + pmet_HMR_2016 [cytosol] => androsterone [cytosol] + NAD+ [cytosol]
   Genes: AKR1C1

31. (No2) (HMR_2016No2)
   5.4466e-07 prot_P42330 [extracellular] + pmet_HMR_2016 [cytosol] => androsterone [cytosol] + NAD+ [cytosol]
   Genes: AKR1C3

32. (arm) (arm_HMR_2018)
   5alpha-androstane-3,17-dione + H+ + NADPH => pmet_HMR_2018  (cytosol)
   Genes: AKR1C1 or AKR1C3

33. (No1) (HMR_2018No1)
   0.00019425 prot_Q04828 [extracellular] + pmet_HMR_2018 [cytosol] => androsterone [cytosol] + NADP+ [cytosol]
   Genes: AKR1C1

34. (No2) (HMR_2018No2)
   1.5518e-06 prot_P42330 [extracellular] + pmet_HMR_2018 [cytosol] => androsterone [cytosol] + NADP+ [cytosol]
   Genes: AKR1C3

35. (reversible) (No1) (HMR_2014_REVNo1)
   5alpha-androstane-3,17-dione [cytosol] + NADP+ [cytosol] + 0.0014245 prot_P51857 [extracellular] => 4-androstene-3,17-dione [cytosol] + H+ [cytosol] + NADPH [cytosol]
   Genes: AKR1D1

36. (arm) (arm_HMR_2015)
   4-androstene-3,17-dione + H+ + NADPH => pmet_HMR_2015  (endoplasmic reticulum)
   Genes: SRD5A3 or SRD5A1 or SRD5A2

37. (No1) (HMR_2015No1)
   5.6632e-07 prot_Q9H8P0 [extracellular] + pmet_HMR_2015 [endoplasmic reticulum] => 5alpha-androstane-3,17-dione [endoplasmic reticulum] + NADP+ [endoplasmic reticulum]
   Genes: SRD5A3

38. (arm) (arm_HMR_2017)
   5alpha-androstane-3,17-dione + H+ + NADH => pmet_HMR_2017  (endoplasmic reticulum)
   Genes: AKR1C1 or AKR1C3

39. (No1) (HMR_2017No1)
   0.00047483 prot_Q04828 [extracellular] + pmet_HMR_2017 [endoplasmic reticulum] => androsterone [endoplasmic reticulum] + NAD+ [endoplasmic reticulum]
   Genes: AKR1C1

40. (No2) (HMR_2017No2)
   5.4466e-07 prot_P42330 [extracellular] + pmet_HMR_2017 [endoplasmic reticulum] => androsterone [endoplasmic reticulum] + NAD+ [endoplasmic reticulum]
   Genes: AKR1C3

41. (arm) (arm_HMR_2019)
   5alpha-androstane-3,17-dione + H+ + NADPH => pmet_HMR_2019  (endoplasmic reticulum)
   Genes: AKR1C1 or AKR1C3

42. (No1) (HMR_2019No1)
   0.00019425 prot_Q04828 [extracellular] + pmet_HMR_2019 [endoplasmic reticulum] => androsterone [endoplasmic reticulum] + NADP+ [endoplasmic reticulum]
   Genes: AKR1C1

43. (No2) (HMR_2019No2)
   1.5518e-06 prot_P42330 [extracellular] + pmet_HMR_2019 [endoplasmic reticulum] => androsterone [endoplasmic reticulum] + NADP+ [endoplasmic reticulum]
   Genes: AKR1C3

44. (reversible) (arm) (arm_HMR_2015_REV)
   5alpha-androstane-3,17-dione + NADP+ => pmet_HMR_2015_REV  (endoplasmic reticulum)
   Genes: SRD5A3 or SRD5A1 or SRD5A2

45. (reversible) (No1) (HMR_2015_REVNo1)
   5.6632e-07 prot_Q9H8P0 [extracellular] + pmet_HMR_2015_REV [endoplasmic reticulum] => 4-androstene-3,17-dione [endoplasmic reticulum] + H+ [endoplasmic reticulum] + NADPH [endoplasmic reticulum]
   Genes: SRD5A3

46. (reversible) (No2) (HMR_2015_REVNo2)
   5.6632e-07 prot_P18405 [extracellular] + pmet_HMR_2015_REV [endoplasmic reticulum] => 4-androstene-3,17-dione [endoplasmic reticulum] + H+ [endoplasmic reticulum] + NADPH [endoplasmic reticulum]
   Genes: SRD5A1

47. (reversible) (No3) (HMR_2015_REVNo3)
   5.6632e-07 prot_P31213 [extracellular] + pmet_HMR_2015_REV [endoplasmic reticulum] => 4-androstene-3,17-dione [endoplasmic reticulum] + H+ [endoplasmic reticulum] + NADPH [endoplasmic reticulum]
   Genes: SRD5A2

48. (No2) (HMR_2015No2)
   5.6632e-07 prot_P18405 [extracellular] + pmet_HMR_2015 [endoplasmic reticulum] => 5alpha-androstane-3,17-dione [endoplasmic reticulum] + NADP+ [endoplasmic reticulum]
   Genes: SRD5A1

49. (No3) (HMR_2015No3)
   5.6632e-07 prot_P31213 [extracellular] + pmet_HMR_2015 [endoplasmic reticulum] => 5alpha-androstane-3,17-dione [endoplasmic reticulum] + NADP+ [endoplasmic reticulum]
   Genes: SRD5A2